Path2Models BMID000000141491: Inositol phosphate metabolism
Organism: Herminiimonas arsenicoxydans
6 reactions and 6 genes.
The model assigns no subsystems; reactions are grouped by the KEGG pathway of their KEGG reaction, so a group may be only a fragment of its pathway. Arrows are two-way because the pipeline did not curate directions.

- glycerone phosphate <-> D-glyceraldehyde 3-phosphate in the intracellular. D-glyceraldehyde-3-phosphate aldose-ketose-isomerase (EC 5.3.1.1), encoded by HEAR1828 or MetaCyc_GJCA_1766_MONOMER.
- H2O + 1D-myo-inositol 3-phosphate(2-) <-> myo-inositol + phosphate in the intracellular. 1D-myo-Inositol 3-phosphate phosphohydrolase (EC 3.1.3.25), encoded by HEAR2165.
- H2O + 1D-myo-inositol 4-phosphate(2-) <-> myo-inositol + phosphate in the intracellular. 1D-myo-Inositol 4-phosphate phosphohydrolase (EC 3.1.3.25), encoded by HEAR2165.
- H2O + 1D-myo-inositol 1-phosphate(2-) <-> myo-inositol + phosphate in the intracellular. 1D-myo-Inositol 1-phosphate phosphohydrolase (EC 3.1.3.25), encoded by HEAR2165 or MetaCyc_GJCA_2084_MONOMER.
- CoA + 3-oxopropanoate + NAD(+) <-> NADH(2-) + CO(2) + acetyl-CoA(4-) in the intracellular. 3-Oxopropanoate:NAD+ oxidoreductase (decarboxylating, CoA-acetylating) (EC 1.2.1.-, 1.2.1.18, 1.2.1.27), encoded by HEAR3421 or MetaCyc_GJCA_3310_MONOMER.
- CO(2) + acetyl-CoA(4-) + NADPH <-> CoA + 3-oxopropanoate + NADP(+) in the intracellular. 3-Oxopropanoate:NADP+ oxidoreductase (decarboxylating, CoA-acetylating) (EC 1.2.1.-, 1.2.1.18), encoded by HEAR3421.